Organism: Homo sapiens

## Associated metabolites
PA(a-21:0/18:1(12Z)-O(9S,10R)); PA(a-21:0/18:1(9Z)-O(12,13)); PA(a-21:0/18:2(10E,12Z)+=O(9)); PA(a-21:0/18:2(9Z,11E)+=O(13)); PA(a-21:0/18:3(10,12,15)-OH(9)); PA(a-21:0/18:3(9,11,15)-OH(13)); PA(a-21:0/19:0); PA(a-21:0/20:0); PA(a-21:0/20:3(5Z,11Z,14Z)-O(8,9)); PA(a-21:0/20:3(5Z,8Z,11Z)-O(14R,15S)); PA(a-21:0/20:3(5Z,8Z,14Z)-O(11S,12R)); PA(a-21:0/20:3(6,8,11)-OH(5)); PA(a-21:0/20:3(8Z,11Z,14Z)-2OH(5,6)); PA(a-21:0/20:3(8Z,11Z,14Z)-O(5,6)); PA(a-21:0/20:4(5E,8Z,12Z,14Z)-OH(11R)); PA(a-21:0/20:4(5Z,7E,11Z,14Z)-OH(9)); PA(a-21:0/20:4(5Z,8Z,10E,14Z)-OH(12S)); PA(a-21:0/20:4(5Z,8Z,11Z,13E)+=O(15)); PA(a-21:0/20:4(5Z,8Z,11Z,13E)-OH(15S)); PA(a-21:0/20:4(5Z,8Z,11Z,14Z)-OH(16R)); PA(a-21:0/20:4(5Z,8Z,11Z,14Z)-OH(17)); PA(a-21:0/20:4(5Z,8Z,11Z,14Z)-OH(18R)); PA(a-21:0/20:4(5Z,8Z,11Z,14Z)-OH(19S)); PA(a-21:0/20:4(5Z,8Z,11Z,14Z)-OH(20)); PA(a-21:0/20:4(6E,8Z,11Z,13E)-2OH(5S,15S)); PA(a-21:0/20:4(6E,8Z,11Z,14Z)+=O(5)); PA(a-21:0/20:4(6E,8Z,11Z,14Z)-OH(5S)); PA(a-21:0/20:4(6Z,8E,10E,14Z)-2OH(5S,12R)); PA(a-21:0/20:4(7E,9E,11Z,13E)-3OH(5S,6R,15S)); PA(a-21:0/20:4(8Z,11Z,14Z,17Z)-2OH(5S,6R)); PA(a-21:0/20:5(5Z,8Z,10E,14Z,17Z)-OH(12)); PA(a-21:0/20:5(5Z,8Z,11Z,14Z,16E)-OH(18)); PA(a-21:0/20:5(5Z,8Z,11Z,14Z,16E)-OH(18R)); PA(a-21:0/20:5(6E,8Z,11Z,14Z,17Z)-OH(5)); PA(a-21:0/20:5(7Z,9Z,11E,13E,17Z)-3OH(5,6,15)); PA(a-21:0/21:0); PA(a-21:0/22:0); PA(a-21:0/22:5(4Z,7Z,10Z,13Z,19Z)-O(16,17)); PA(a-21:0/22:6(4Z,7Z,10Z,12E,16Z,19Z)-OH(14)); PA(a-21:0/22:6(4Z,7Z,10Z,13E,15E,19Z)-OH(17)); PA(a-21:0/22:6(4Z,7Z,11E,13Z,15E,19Z)-2OH(10S,17)); PA(a-21:0/22:6(4Z,8Z,10Z,13Z,16Z,19Z)-OH(7)); PA(a-21:0/22:6(5Z,7Z,10Z,13Z,16Z,19Z)-OH(4)); PA(a-21:0/22:6(5Z,8E,10Z,13Z,15E,19Z)-2OH(7S, 17S)); PA(a-21:0/5-iso PGF2VI); PA(a-21:0/6 keto-PGF1alpha); PA(a-21:0/8:0); PA(a-21:0/a-13:0); PA(a-21:0/a-15:0); PA(a-21:0/a-17:0); PA(a-21:0/a-21:0); PA(a-21:0/a-25:0); PA(a-21:0/i-12:0); PA(a-21:0/i-13:0); PA(a-21:0/i-14:0); PA(a-21:0/i-15:0); PA(a-21:0/i-16:0); PA(a-21:0/i-17:0); PA(a-21:0/i-18:0); PA(a-21:0/i-19:0); PA(a-21:0/i-20:0); PA(a-21:0/i-21:0); PA(a-21:0/i-22:0); PA(a-21:0/i-24:0); PA(a-21:0/LTE4); PA(a-21:0/PGD1); PA(a-21:0/PGD2); PA(a-21:0/PGE1); PA(a-21:0/PGE2); PA(a-21:0/PGF1alpha); PA(a-21:0/PGF2alpha); PA(a-21:0/PGJ2); PA(a-21:0/TXB2); PA(a-25:0/10:0); PA(a-25:0/12:0); PA(a-25:0/13:0); PA(a-25:0/14:0); PA(a-25:0/15:0); PA(a-25:0/16:0); PA(a-25:0/17:0); PA(a-25:0/18:0); PA(a-25:0/18:1(12Z)-2OH(9,10)); PA(a-25:0/18:1(12Z)-O(9S,10R)); PA(a-25:0/18:1(9Z)-O(12,13)); PA(a-25:0/18:2(10E,12Z)+=O(9)); PA(a-25:0/18:2(9Z,11E)+=O(13)); PA(a-25:0/18:3(10,12,15)-OH(9)); PA(a-25:0/18:3(9,11,15)-OH(13)); PA(a-25:0/19:0); PA(a-25:0/20:0); PA(a-25:0/20:3(5Z,11Z,14Z)-O(8,9)); PA(a-25:0/20:3(5Z,8Z,11Z)-O(14R,15S)); PA(a-25:0/20:3(5Z,8Z,14Z)-O(11S,12R)); PA(a-25:0/20:3(6,8,11)-OH(5)); PA(a-25:0/20:3(8Z,11Z,14Z)-2OH(5,6)); PA(a-25:0/20:3(8Z,11Z,14Z)-O(5,6)); PA(a-25:0/20:4(5E,8Z,12Z,14Z)-OH(11R)); PA(a-25:0/20:4(5Z,7E,11Z,14Z)-OH(9)); PA(a-25:0/20:4(5Z,8Z,10E,14Z)-OH(12S)); PA(a-25:0/20:4(5Z,8Z,11Z,13E)+=O(15)); PA(a-25:0/20:4(5Z,8Z,11Z,13E)-OH(15S)); PA(a-25:0/20:4(5Z,8Z,11Z,14Z)-OH(16R)); PA(a-25:0/20:4(5Z,8Z,11Z,14Z)-OH(17)); PA(a-25:0/20:4(5Z,8Z,11Z,14Z)-OH(18R)); PA(a-25:0/20:4(5Z,8Z,11Z,14Z)-OH(19S)); PA(a-25:0/20:4(5Z,8Z,11Z,14Z)-OH(20)); PA(a-25:0/20:4(6E,8Z,11Z,13E)-2OH(5S,15S)); PA(a-25:0/20:4(6E,8Z,11Z,14Z)+=O(5)); PA(a-25:0/20:4(6E,8Z,11Z,14Z)-OH(5S)); PA(a-25:0/20:4(6Z,8E,10E,14Z)-2OH(5S,12R)); PA(a-25:0/20:4(7E,9E,11Z,13E)-3OH(5S,6R,15S)); PA(a-25:0/20:4(8Z,11Z,14Z,17Z)-2OH(5S,6R)); PA(a-25:0/20:5(5Z,8Z,10E,14Z,17Z)-OH(12)); PA(a-25:0/20:5(5Z,8Z,11Z,14Z,16E)-OH(18)); PA(a-25:0/20:5(5Z,8Z,11Z,14Z,16E)-OH(18R)); PA(a-25:0/20:5(6E,8Z,11Z,14Z,17Z)-OH(5)); PA(a-25:0/20:5(7Z,9Z,11E,13E,17Z)-3OH(5,6,15)); PA(a-25:0/21:0); PA(a-25:0/22:0); PA(a-25:0/22:5(4Z,7Z,10Z,13Z,19Z)-O(16,17)); PA(a-25:0/22:6(4Z,7Z,10Z,12E,16Z,19Z)-OH(14)); PA(a-25:0/22:6(4Z,7Z,10Z,13E,15E,19Z)-OH(17)); PA(a-25:0/22:6(4Z,7Z,11E,13Z,15E,19Z)-2OH(10S,17)); PA(a-25:0/22:6(4Z,8Z,10Z,13Z,16Z,19Z)-OH(7)); PA(a-25:0/22:6(5Z,7Z,10Z,13Z,16Z,19Z)-OH(4)); PA(a-25:0/22:6(5Z,8E,10Z,13Z,15E,19Z)-2OH(7S, 17S)); PA(a-25:0/5-iso PGF2VI); PA(a-25:0/6 keto-PGF1alpha); PA(a-25:0/8:0); PA(a-25:0/a-13:0); PA(a-25:0/a-15:0); PA(a-25:0/a-17:0); PA(a-25:0/a-21:0); PA(a-25:0/a-25:0); PA(a-25:0/i-12:0); PA(a-25:0/i-13:0); PA(a-25:0/i-14:0); PA(a-25:0/i-15:0); PA(a-25:0/i-16:0); PA(a-25:0/i-17:0); PA(a-25:0/i-18:0); PA(a-25:0/i-19:0); PA(a-25:0/i-20:0); PA(a-25:0/i-21:0); PA(a-25:0/i-22:0); PA(a-25:0/i-24:0); PA(a-25:0/LTE4); PA(a-25:0/PGD1); PA(a-25:0/PGD2); PA(a-25:0/PGE1); PA(a-25:0/PGE2); PA(a-25:0/PGF1alpha); PA(a-25:0/PGF2alpha); PA(a-25:0/PGJ2); PA(a-25:0/TXB2); PA(i-12:0/18:1(12Z)-2OH(9,10)); PA(i-12:0/18:1(12Z)-O(9S,10R)); PA(i-12:0/18:1(9Z)-O(12,13)); PA(i-12:0/18:2(10E,12Z)+=O(9)); PA(i-12:0/18:2(9Z,11E)+=O(13)); PA(i-12:0/18:2(9Z,11Z)); PA(i-12:0/18:3(10,12,15)-OH(9)); PA(i-12:0/18:3(9,11,15)-OH(13)); PA(i-12:0/20:3(5Z,11Z,14Z)-O(8,9)); PA(i-12:0/20:3(5Z,8Z,11Z)-O(14R,15S)); PA(i-12:0/20:3(5Z,8Z,14Z)-O(11S,12R)); PA(i-12:0/20:3(6,8,11)-OH(5)); PA(i-12:0/20:3(8Z,11Z,14Z)-2OH(5,6)); PA(i-12:0/20:3(8Z,11Z,14Z)-O(5,6)); PA(i-12:0/20:4(5E,8Z,12Z,14Z)-OH(11R)); PA(i-12:0/20:4(5Z,7E,11Z,14Z)-OH(9)); PA(i-12:0/20:4(5Z,8Z,10E,14Z)-OH(12S)); PA(i-12:0/20:4(5Z,8Z,11Z,13E)+=O(15)); PA(i-12:0/20:4(5Z,8Z,11Z,13E)-OH(15S)); PA(i-12:0/20:4(5Z,8Z,11Z,14Z)-OH(16R)); PA(i-12:0/20:4(5Z,8Z,11Z,14Z)-OH(17)); PA(i-12:0/20:4(5Z,8Z,11Z,14Z)-OH(18R)); PA(i-12:0/20:4(5Z,8Z,11Z,14Z)-OH(19S)); PA(i-12:0/20:4(5Z,8Z,11Z,14Z)-OH(20)); PA(i-12:0/20:4(6E,8Z,11Z,13E)-2OH(5S,15S)); PA(i-12:0/20:4(6E,8Z,11Z,14Z)+=O(5)); PA(i-12:0/20:4(6E,8Z,11Z,14Z)-OH(5S)); PA(i-12:0/20:4(6Z,8E,10E,14Z)-2OH(5S,12R)); PA(i-12:0/20:4(7E,9E,11Z,13E)-3OH(5S,6R,15S)); PA(i-12:0/20:4(8Z,11Z,14Z,17Z)-2OH(5S,6R)); PA(i-12:0/20:5(5Z,8Z,10E,14Z,17Z)-OH(12)); PA(i-12:0/20:5(5Z,8Z,11Z,14Z,16E)-OH(18)); PA(i-12:0/20:5(5Z,8Z,11Z,14Z,16E)-OH(18R)); PA(i-12:0/20:5(6E,8Z,11Z,14Z,17Z)-OH(5)); PA(i-12:0/20:5(7Z,9Z,11E,13E,17Z)-3OH(5,6,15)); PA(i-12:0/22:5(4Z,7Z,10Z,13Z,19Z)-O(16,17)); PA(i-12:0/22:6(4Z,7Z,10Z,12E,16Z,19Z)-OH(14)); PA(i-12:0/22:6(4Z,7Z,10Z,13E,15E,19Z)-OH(17)); PA(i-12:0/22:6(4Z,7Z,11E,13Z,15E,19Z)-2OH(10S,17)); PA(i-12:0/22:6(4Z,8Z,10Z,13Z,16Z,19Z)-OH(7)); PA(i-12:0/22:6(5Z,7Z,10Z,13Z,16Z,19Z)-OH(4)); PA(i-12:0/22:6(5Z,8E,10Z,13Z,15E,19Z)-2OH(7S, 17S)); PA(i-12:0/5-iso PGF2VI); PA(i-12:0/6 keto-PGF1alpha); PA(i-12:0/a-13:0); PA(i-12:0/a-15:0); PA(i-12:0/a-17:0); PA(i-12:0/a-21:0); PA(i-12:0/a-25:0); PA(i-12:0/i-12:0); PA(i-12:0/i-13:0); PA(i-12:0/i-14:0); PA(i-12:0/i-15:0); PA(i-12:0/i-16:0); PA(i-12:0/i-17:0); PA(i-12:0/i-18:0); PA(i-12:0/i-19:0); PA(i-12:0/i-20:0); PA(i-12:0/i-21:0); PA(i-12:0/i-22:0); PA(i-12:0/i-24:0); PA(i-12:0/LTE4); PA(i-12:0/PGD1); PA(i-12:0/PGD2); PA(i-12:0/PGE1); PA(i-12:0/PGE2); PA(i-12:0/PGF1alpha); PA(i-12:0/PGF2alpha); PA(i-12:0/PGJ2); PA(i-12:0/TXB2); PA(i-13:0/18:1(12Z)-2OH(9,10)); PA(i-13:0/18:1(12Z)-O(9S,10R)); PA(i-13:0/18:1(9Z)-O(12,13)); PA(i-13:0/18:2(10E,12Z)+=O(9)); PA(i-13:0/18:2(9Z,11E)+=O(13)); PA(i-13:0/18:2(9Z,11Z)); PA(i-13:0/18:3(10,12,15)-OH(9)); PA(i-13:0/18:3(9,11,15)-OH(13)); PA(i-13:0/20:3(5Z,11Z,14Z)-O(8,9)); PA(i-13:0/20:3(5Z,8Z,11Z)-O(14R,15S)); PA(i-13:0/20:3(5Z,8Z,14Z)-O(11S,12R)); PA(i-13:0/20:3(6,8,11)-OH(5)); PA(i-13:0/20:3(8Z,11Z,14Z)-2OH(5,6)); PA(i-13:0/20:3(8Z,11Z,14Z)-O(5,6)); PA(i-13:0/20:4(5E,8Z,12Z,14Z)-OH(11R)); PA(i-13:0/20:4(5Z,7E,11Z,14Z)-OH(9)); PA(i-13:0/20:4(5Z,8Z,10E,14Z)-OH(12S)); PA(i-13:0/20:4(5Z,8Z,11Z,13E)+=O(15)); PA(i-13:0/20:4(5Z,8Z,11Z,13E)-OH(15S)); PA(i-13:0/20:4(5Z,8Z,11Z,14Z)-OH(16R)); PA(i-13:0/20:4(5Z,8Z,11Z,14Z)-OH(17)); PA(i-13:0/20:4(5Z,8Z,11Z,14Z)-OH(18R)); PA(i-13:0/20:4(5Z,8Z,11Z,14Z)-OH(19S)); PA(i-13:0/20:4(5Z,8Z,11Z,14Z)-OH(20)); PA(i-13:0/20:4(6E,8Z,11Z,13E)-2OH(5S,15S)); PA(i-13:0/20:4(6E,8Z,11Z,14Z)+=O(5)); PA(i-13:0/20:4(6E,8Z,11Z,14Z)-OH(5S)); PA(i-13:0/20:4(6Z,8E,10E,14Z)-2OH(5S,12R)); PA(i-13:0/20:4(7E,9E,11Z,13E)-3OH(5S,6R,15S)); PA(i-13:0/20:4(8Z,11Z,14Z,17Z)-2OH(5S,6R)); PA(i-13:0/20:5(7Z,9Z,11E,13E,17Z)-3OH(5,6,15)); PA(i-13:0/22:5(4Z,7Z,10Z,13Z,19Z)-O(16,17)); PA(i-13:0/22:6(4Z,7Z,10Z,12E,16Z,19Z)-OH(14)); PA(i-13:0/22:6(4Z,7Z,10Z,13E,15E,19Z)-OH(17)); PA(i-13:0/22:6(4Z,7Z,11E,13Z,15E,19Z)-2OH(10S,17)); PA(i-13:0/22:6(4Z,8Z,10Z,13Z,16Z,19Z)-OH(7)); PA(i-13:0/22:6(5Z,7Z,10Z,13Z,16Z,19Z)-OH(4)); PA(i-13:0/22:6(5Z,8E,10Z,13Z,15E,19Z)-2OH(7S, 17S)); PA(i-13:0/5-iso PGF2VI); PA(i-13:0/6 keto-PGF1alpha); PA(i-13:0/a-13:0); PA(i-13:0/a-15:0); PA(i-13:0/a-17:0); PA(i-13:0/a-21:0); PA(i-13:0/a-25:0); PA(i-13:0/i-12:0); PA(i-13:0/i-13:0); PA(i-13:0/i-14:0); PA(i-13:0/i-15:0); PA(i-13:0/i-16:0); PA(i-13:0/i-17:0); PA(i-13:0/i-18:0); PA(i-13:0/i-19:0); PA(i-13:0/i-20:0); PA(i-13:0/i-21:0); PA(i-13:0/i-22:0); PA(i-13:0/i-24:0); PA(i-13:0/LTE4); PA(i-13:0/PGD1); PA(i-13:0/PGD2); PA(i-13:0/PGE1); PA(i-13:0/PGE2); PA(i-13:0/PGF1alpha); PA(i-13:0/PGF2alpha); PA(i-13:0/PGJ2); PA(i-13:0/TXB2); PA(i-14:0/18:1(12Z)-2OH(9,10)); PA(i-14:0/18:1(12Z)-O(9S,10R)); PA(i-14:0/18:1(9Z)-O(12,13)); PA(i-14:0/18:2(10E,12Z)+=O(9)); PA(i-14:0/18:2(9Z,11E)+=O(13)); PA(i-14:0/18:3(10,12,15)-OH(9)); PA(i-14:0/18:3(9,11,15)-OH(13)); PA(i-14:0/20:3(5Z,11Z,14Z)-O(8,9)); PA(i-14:0/20:3(5Z,8Z,11Z)-O(14R,15S)); PA(i-14:0/20:3(5Z,8Z,14Z)-O(11S,12R)); PA(i-14:0/20:3(6,8,11)-OH(5)); PA(i-14:0/20:3(8Z,11Z,14Z)-2OH(5,6)); PA(i-14:0/20:3(8Z,11Z,14Z)-O(5,6)); PA(i-14:0/20:4(5E,8Z,12Z,14Z)-OH(11R)); PA(i-14:0/20:4(5Z,7E,11Z,14Z)-OH(9)); PA(i-14:0/20:4(5Z,8Z,10E,14Z)-OH(12S)); PA(i-14:0/20:4(5Z,8Z,11Z,13E)+=O(15)); PA(i-14:0/20:4(5Z,8Z,11Z,13E)-OH(15S)); PA(i-14:0/20:4(5Z,8Z,11Z,14Z)-OH(16R)); PA(i-14:0/20:4(5Z,8Z,11Z,14Z)-OH(17)); PA(i-14:0/20:4(5Z,8Z,11Z,14Z)-OH(18R)); PA(i-14:0/20:4(5Z,8Z,11Z,14Z)-OH(19S)); PA(i-14:0/20:4(5Z,8Z,11Z,14Z)-OH(20)); PA(i-14:0/20:4(6E,8Z,11Z,13E)-2OH(5S,15S)); PA(i-14:0/20:4(6E,8Z,11Z,14Z)+=O(5)); PA(i-14:0/20:4(6E,8Z,11Z,14Z)-OH(5S)); PA(i-14:0/20:4(6Z,8E,10E,14Z)-2OH(5S,12R)); PA(i-14:0/20:4(7E,9E,11Z,13E)-3OH(5S,6R,15S)); PA(i-14:0/20:4(8Z,11Z,14Z,17Z)-2OH(5S,6R)); PA(i-14:0/20:5(5Z,8Z,10E,14Z,17Z)-OH(12)); PA(i-14:0/20:5(5Z,8Z,11Z,14Z,16E)-OH(18)); PA(i-14:0/20:5(5Z,8Z,11Z,14Z,16E)-OH(18R)); PA(i-14:0/20:5(6E,8Z,11Z,14Z,17Z)-OH(5)); PA(i-14:0/20:5(7Z,9Z,11E,13E,17Z)-3OH(5,6,15)); PA(i-14:0/22:5(4Z,7Z,10Z,13Z,19Z)-O(16,17)); PA(i-14:0/22:6(4Z,7Z,10Z,12E,16Z,19Z)-OH(14)); PA(i-14:0/22:6(4Z,7Z,10Z,13E,15E,19Z)-OH(17)); PA(i-14:0/22:6(4Z,7Z,11E,13Z,15E,19Z)-2OH(10S,17)); PA(i-14:0/22:6(4Z,8Z,10Z,13Z,16Z,19Z)-OH(7)); PA(i-14:0/22:6(5Z,7Z,10Z,13Z,16Z,19Z)-OH(4)); PA(i-14:0/22:6(5Z,8E,10Z,13Z,15E,19Z)-2OH(7S, 17S)); PA(i-14:0/5-iso PGF2VI); PA(i-14:0/6 keto-PGF1alpha); PA(i-14:0/a-13:0); PA(i-14:0/a-15:0); PA(i-14:0/a-17:0); PA(i-14:0/i-12:0); PA(i-14:0/i-13:0); PA(i-14:0/i-14:0); PA(i-14:0/i-15:0); PA(i-14:0/i-16:0); PA(i-14:0/i-17:0); PA(i-14:0/LTE4); PA(i-14:0/PGD1); PA(i-14:0/PGD2); PA(i-14:0/PGE1); PA(i-14:0/PGE2); PA(i-14:0/PGF1alpha); PA(i-14:0/PGF2alpha); PA(i-14:0/PGJ2); PA(i-14:0/TXB2); PA(i-15:0/18:1(12Z)-2OH(9,10)); PA(i-15:0/18:1(12Z)-O(9S,10R)); PA(i-15:0/18:1(9Z)-O(12,13)); PA(i-15:0/18:2(10E,12Z)+=O(9)); PA(i-15:0/18:2(9Z,11E)+=O(13)); PA(i-15:0/18:3(10,12,15)-OH(9)); PA(i-15:0/18:3(9,11,15)-OH(13)); PA(i-15:0/20:3(5Z,11Z,14Z)-O(8,9)); PA(i-15:0/20:3(5Z,8Z,11Z)-O(14R,15S)); PA(i-15:0/20:3(5Z,8Z,14Z)-O(11S,12R)); PA(i-15:0/20:3(6,8,11)-OH(5)); PA(i-15:0/20:3(8Z,11Z,14Z)-2OH(5,6)); PA(i-15:0/20:3(8Z,11Z,14Z)-O(5,6)); PA(i-15:0/20:4(5E,8Z,12Z,14Z)-OH(11R)); PA(i-15:0/20:4(5Z,7E,11Z,14Z)-OH(9)); PA(i-15:0/20:4(5Z,8Z,10E,14Z)-OH(12S)); PA(i-15:0/20:4(5Z,8Z,11Z,13E)+=O(15)); PA(i-15:0/20:4(5Z,8Z,11Z,13E)-OH(15S)); PA(i-15:0/20:4(5Z,8Z,11Z,14Z)-OH(16R)); PA(i-15:0/20:4(5Z,8Z,11Z,14Z)-OH(17)); PA(i-15:0/20:4(5Z,8Z,11Z,14Z)-OH(18R)); PA(i-15:0/20:4(5Z,8Z,11Z,14Z)-OH(19S)); PA(i-15:0/20:4(5Z,8Z,11Z,14Z)-OH(20)); PA(i-15:0/20:4(6E,8Z,11Z,13E)-2OH(5S,15S)); PA(i-15:0/20:4(6E,8Z,11Z,14Z)+=O(5)); PA(i-15:0/20:4(6E,8Z,11Z,14Z)-OH(5S)); PA(i-15:0/20:4(6Z,8E,10E,14Z)-2OH(5S,12R)); PA(i-15:0/20:4(7E,9E,11Z,13E)-3OH(5S,6R,15S)); PA(i-15:0/20:4(8Z,11Z,14Z,17Z)-2OH(5S,6R)); PA(i-15:0/20:5(5Z,8Z,10E,14Z,17Z)-OH(12)); PA(i-15:0/20:5(5Z,8Z,11Z,14Z,16E)-OH(18)); PA(i-15:0/20:5(5Z,8Z,11Z,14Z,16E)-OH(18R)); PA(i-15:0/20:5(6E,8Z,11Z,14Z,17Z)-OH(5)); PA(i-15:0/20:5(7Z,9Z,11E,13E,17Z)-3OH(5,6,15)); PA(i-15:0/22:5(4Z,7Z,10Z,13Z,19Z)-O(16,17)); PA(i-15:0/22:6(4Z,7Z,10Z,12E,16Z,19Z)-OH(14)); PA(i-15:0/22:6(4Z,7Z,10Z,13E,15E,19Z)-OH(17)); PA(i-15:0/22:6(4Z,7Z,11E,13Z,15E,19Z)-2OH(10S,17)); PA(i-15:0/22:6(4Z,8Z,10Z,13Z,16Z,19Z)-OH(7)); PA(i-15:0/22:6(5Z,7Z,10Z,13Z,16Z,19Z)-OH(4)); PA(i-15:0/22:6(5Z,8E,10Z,13Z,15E,19Z)-2OH(7S, 17S)); PA(i-15:0/5-iso PGF2VI); PA(i-15:0/6 keto-PGF1alpha); PA(i-15:0/LTE4); PA(i-15:0/PGD1); PA(i-15:0/PGD2); PA(i-15:0/PGE1); PA(i-15:0/PGE2); PA(i-15:0/PGF1alpha); PA(i-15:0/PGF2alpha); PA(i-15:0/PGJ2); PA(i-15:0/TXB2); PA(i-16:0/18:1(12Z)-2OH(9,10)); PA(i-16:0/18:1(12Z)-O(9S,10R)); PA(i-16:0/18:1(9Z)-O(12,13)); PA(i-16:0/18:2(10E,12Z)+=O(9)); PA(i-16:0/18:2(9Z,11E)+=O(13)); PA(i-16:0/18:3(10,12,15)-OH(9)); PA(i-16:0/18:3(9,11,15)-OH(13)); PA(i-16:0/20:3(5Z,11Z,14Z)-O(8,9)); PA(i-16:0/20:3(5Z,8Z,11Z)-O(14R,15S)); PA(i-16:0/20:3(5Z,8Z,14Z)-O(11S,12R)); PA(i-16:0/20:3(6,8,11)-OH(5)); PA(i-16:0/20:3(8Z,11Z,14Z)-2OH(5,6)); PA(i-16:0/20:3(8Z,11Z,14Z)-O(5,6)); PA(i-16:0/20:4(5E,8Z,12Z,14Z)-OH(11R)); PA(i-16:0/20:4(5Z,7E,11Z,14Z)-OH(9)); PA(i-16:0/20:4(5Z,8Z,10E,14Z)-OH(12S)); PA(i-16:0/20:4(5Z,8Z,11Z,13E)+=O(15)); PA(i-16:0/20:4(5Z,8Z,11Z,13E)-OH(15S)); PA(i-16:0/20:4(5Z,8Z,11Z,14Z)-OH(16R)); PA(i-16:0/20:4(5Z,8Z,11Z,14Z)-OH(17)); PA(i-16:0/20:4(5Z,8Z,11Z,14Z)-OH(18R)); PA(i-16:0/20:4(5Z,8Z,11Z,14Z)-OH(19S)); PA(i-16:0/20:4(5Z,8Z,11Z,14Z)-OH(20)); PA(i-16:0/20:4(6E,8Z,11Z,13E)-2OH(5S,15S)); PA(i-16:0/20:4(6E,8Z,11Z,14Z)+=O(5)); PA(i-16:0/20:4(6E,8Z,11Z,14Z)-OH(5S)); PA(i-16:0/20:4(6Z,8E,10E,14Z)-2OH(5S,12R)); PA(i-16:0/20:4(7E,9E,11Z,13E)-3OH(5S,6R,15S)); PA(i-16:0/20:4(8Z,11Z,14Z,17Z)-2OH(5S,6R)); PA(i-16:0/20:5(5Z,8Z,10E,14Z,17Z)-OH(12)); PA(i-16:0/20:5(5Z,8Z,11Z,14Z,16E)-OH(18)); PA(i-16:0/20:5(5Z,8Z,11Z,14Z,16E)-OH(18R)); PA(i-16:0/20:5(6E,8Z,11Z,14Z,17Z)-OH(5)); PA(i-16:0/20:5(7Z,9Z,11E,13E,17Z)-3OH(5,6,15)); PA(i-16:0/22:5(4Z,7Z,10Z,13Z,19Z)-O(16,17)); PA(i-16:0/22:6(4Z,7Z,10Z,12E,16Z,19Z)-OH(14)); PA(i-16:0/22:6(4Z,7Z,10Z,13E,15E,19Z)-OH(17)); PA(i-16:0/22:6(4Z,7Z,11E,13Z,15E,19Z)-2OH(10S,17)); PA(i-16:0/22:6(4Z,8Z,10Z,13Z,16Z,19Z)-OH(7)); PA(i-16:0/22:6(5Z,7Z,10Z,13Z,16Z,19Z)-OH(4)); PA(i-16:0/22:6(5Z,8E,10Z,13Z,15E,19Z)-2OH(7S, 17S)); PA(i-16:0/5-iso PGF2VI); PA(i-16:0/6 keto-PGF1alpha); PA(i-16:0/LTE4); PA(i-16:0/PGD1); PA(i-16:0/PGD2); PA(i-16:0/PGE1); PA(i-16:0/PGE2); PA(i-16:0/PGF1alpha); PA(i-16:0/PGF2alpha); PA(i-16:0/PGJ2); PA(i-16:0/TXB2); PA(i-17:0/18:1(12Z)-2OH(9,10)); PA(i-17:0/18:1(12Z)-O(9S,10R)); PA(i-17:0/18:1(9Z)-O(12,13)); PA(i-17:0/18:2(10E,12Z)+=O(9)); PA(i-17:0/18:2(9Z,11E)+=O(13)); PA(i-17:0/18:3(10,12,15)-OH(9)); PA(i-17:0/18:3(9,11,15)-OH(13)); PA(i-17:0/20:3(5Z,11Z,14Z)-O(8,9)); PA(i-17:0/20:3(5Z,8Z,11Z)-O(14R,15S)); PA(i-17:0/20:3(5Z,8Z,14Z)-O(11S,12R)); PA(i-17:0/20:3(6,8,11)-OH(5)); PA(i-17:0/20:3(8Z,11Z,14Z)-2OH(5,6)); PA(i-17:0/20:3(8Z,11Z,14Z)-O(5,6)); PA(i-17:0/20:4(5E,8Z,12Z,14Z)-OH(11R)); PA(i-17:0/20:4(5Z,7E,11Z,14Z)-OH(9)); PA(i-17:0/20:4(5Z,8Z,10E,14Z)-OH(12S)); PA(i-17:0/20:4(5Z,8Z,11Z,13E)+=O(15)); PA(i-17:0/20:4(5Z,8Z,11Z,13E)-OH(15S)); PA(i-17:0/20:4(5Z,8Z,11Z,14Z)-OH(16R)); PA(i-17:0/20:4(5Z,8Z,11Z,14Z)-OH(17)); PA(i-17:0/20:4(5Z,8Z,11Z,14Z)-OH(18R)); PA(i-17:0/20:4(5Z,8Z,11Z,14Z)-OH(19S)); PA(i-17:0/20:4(5Z,8Z,11Z,14Z)-OH(20)); PA(i-17:0/20:4(6E,8Z,11Z,13E)-2OH(5S,15S)); PA(i-17:0/20:4(6E,8Z,11Z,14Z)+=O(5)); PA(i-17:0/20:4(6E,8Z,11Z,14Z)-OH(5S)); PA(i-17:0/20:4(6Z,8E,10E,14Z)-2OH(5S,12R)); PA(i-17:0/20:4(7E,9E,11Z,13E)-3OH(5S,6R,15S)); PA(i-17:0/20:4(8Z,11Z,14Z,17Z)-2OH(5S,6R)); PA(i-17:0/20:5(5Z,8Z,10E,14Z,17Z)-OH(12)); PA(i-17:0/20:5(5Z,8Z,11Z,14Z,16E)-OH(18)); PA(i-17:0/20:5(5Z,8Z,11Z,14Z,16E)-OH(18R)); PA(i-17:0/20:5(6E,8Z,11Z,14Z,17Z)-OH(5)); PA(i-17:0/20:5(7Z,9Z,11E,13E,17Z)-3OH(5,6,15)); PA(i-17:0/22:5(4Z,7Z,10Z,13Z,19Z)-O(16,17)); PA(i-17:0/22:6(4Z,7Z,10Z,12E,16Z,19Z)-OH(14)); PA(i-17:0/22:6(4Z,7Z,10Z,13E,15E,19Z)-OH(17)); PA(i-17:0/22:6(4Z,7Z,11E,13Z,15E,19Z)-2OH(10S,17)); PA(i-17:0/22:6(5Z,7Z,10Z,13Z,16Z,19Z)-OH(4)); PA(i-17:0/22:6(5Z,8E,10Z,13Z,15E,19Z)-2OH(7S, 17S)); PA(i-17:0/5-iso PGF2VI); PA(i-17:0/6 keto-PGF1alpha); PA(i-17:0/LTE4); PA(i-17:0/PGD1); PA(i-17:0/PGD2); PA(i-17:0/PGE1); PA(i-17:0/PGE2); PA(i-17:0/PGF1alpha); PA(i-17:0/PGF2alpha); PA(i-17:0/PGJ2); PA(i-17:0/TXB2); PA(i-18:0/18:1(12Z)-2OH(9,10)); PA(i-18:0/18:1(12Z)-O(9S,10R)); PA(i-18:0/18:1(9Z)-O(12,13)); PA(i-18:0/18:2(10E,12Z)+=O(9)); PA(i-18:0/18:2(9Z,11E)+=O(13)); PA(i-18:0/18:3(10,12,15)-OH(9)); PA(i-18:0/18:3(9,11,15)-OH(13)); PA(i-18:0/20:3(5Z,11Z,14Z)-O(8,9)); PA(i-18:0/20:3(5Z,8Z,11Z)-O(14R,15S)); PA(i-18:0/20:3(5Z,8Z,14Z)-O(11S,12R)); PA(i-18:0/20:3(6,8,11)-OH(5)); PA(i-18:0/20:3(8Z,11Z,14Z)-2OH(5,6)); PA(i-18:0/20:3(8Z,11Z,14Z)-O(5,6)); PA(i-18:0/20:4(5E,8Z,12Z,14Z)-OH(11R)); PA(i-18:0/20:4(5Z,7E,11Z,14Z)-OH(9)); PA(i-18:0/20:4(5Z,8Z,10E,14Z)-OH(12S)); PA(i-18:0/20:4(5Z,8Z,11Z,13E)+=O(15)); PA(i-18:0/20:4(5Z,8Z,11Z,13E)-OH(15S)); PA(i-18:0/20:4(5Z,8Z,11Z,14Z)-OH(16R)); PA(i-18:0/20:4(5Z,8Z,11Z,14Z)-OH(17)); PA(i-18:0/20:4(5Z,8Z,11Z,14Z)-OH(18R)); PA(i-18:0/20:4(5Z,8Z,11Z,14Z)-OH(19S)); PA(i-18:0/20:4(5Z,8Z,11Z,14Z)-OH(20)); PA(i-18:0/20:4(6E,8Z,11Z,13E)-2OH(5S,15S)); PA(i-18:0/20:4(6E,8Z,11Z,14Z)+=O(5)); PA(i-18:0/20:4(6E,8Z,11Z,14Z)-OH(5S)); PA(i-18:0/20:4(6Z,8E,10E,14Z)-2OH(5S,12R)); PA(i-18:0/20:4(7E,9E,11Z,13E)-3OH(5S,6R,15S)); PA(i-18:0/20:4(8Z,11Z,14Z,17Z)-2OH(5S,6R)); PA(i-18:0/20:5(5Z,8Z,10E,14Z,17Z)-OH(12)); PA(i-18:0/20:5(5Z,8Z,11Z,14Z,16E)-OH(18)); PA(i-18:0/20:5(5Z,8Z,11Z,14Z,16E)-OH(18R)); PA(i-18:0/20:5(6E,8Z,11Z,14Z,17Z)-OH(5)); PA(i-18:0/20:5(7Z,9Z,11E,13E,17Z)-3OH(5,6,15)); PA(i-18:0/22:5(4Z,7Z,10Z,13Z,19Z)-O(16,17)); PA(i-18:0/22:6(4Z,7Z,10Z,12E,16Z,19Z)-OH(14)); PA(i-18:0/22:6(4Z,7Z,10Z,13E,15E,19Z)-OH(17)); PA(i-18:0/22:6(4Z,7Z,11E,13Z,15E,19Z)-2OH(10S,17)); PA(i-18:0/22:6(4Z,8Z,10Z,13Z,16Z,19Z)-OH(7)); PA(i-18:0/22:6(5Z,7Z,10Z,13Z,16Z,19Z)-OH(4)); PA(i-18:0/22:6(5Z,8E,10Z,13Z,15E,19Z)-2OH(7S, 17S)); PA(i-18:0/5-iso PGF2VI); PA(i-18:0/6 keto-PGF1alpha); PA(i-18:0/LTE4); PA(i-18:0/PGD1); PA(i-18:0/PGD2); PA(i-18:0/PGE1); PA(i-18:0/PGE2); PA(i-18:0/PGF1alpha); PA(i-18:0/PGF2alpha); PA(i-18:0/PGJ2); PA(i-18:0/TXB2); PA(i-19:0/18:1(12Z)-2OH(9,10)); PA(i-19:0/18:1(12Z)-O(9S,10R)); PA(i-19:0/18:1(9Z)-O(12,13)); PA(i-19:0/18:2(10E,12Z)+=O(9)); PA(i-19:0/18:2(9Z,11E)+=O(13)); PA(i-19:0/18:3(10,12,15)-OH(9)); PA(i-19:0/18:3(9,11,15)-OH(13)); PA(i-19:0/20:0); PA(i-19:0/20:3(5Z,11Z,14Z)-O(8,9)); PA(i-19:0/20:3(5Z,8Z,11Z)-O(14R,15S)); PA(i-19:0/20:3(5Z,8Z,14Z)-O(11S,12R)); PA(i-19:0/20:3(6,8,11)-OH(5)); PA(i-19:0/20:3(8Z,11Z,14Z)-2OH(5,6)); PA(i-19:0/20:3(8Z,11Z,14Z)-O(5,6)); PA(i-19:0/20:4(5E,8Z,12Z,14Z)-OH(11R)); PA(i-19:0/20:4(5Z,7E,11Z,14Z)-OH(9)); PA(i-19:0/20:4(5Z,8Z,10E,14Z)-OH(12S)); PA(i-19:0/20:4(5Z,8Z,11Z,13E)+=O(15)); PA(i-19:0/20:4(5Z,8Z,11Z,13E)-OH(15S)); PA(i-19:0/20:4(5Z,8Z,11Z,14Z)-OH(16R)); PA(i-19:0/20:4(5Z,8Z,11Z,14Z)-OH(17)); PA(i-19:0/20:4(5Z,8Z,11Z,14Z)-OH(18R)); PA(i-19:0/20:4(5Z,8Z,11Z,14Z)-OH(19S)); PA(i-19:0/20:4(5Z,8Z,11Z,14Z)-OH(20)); PA(i-19:0/20:4(6E,8Z,11Z,13E)-2OH(5S,15S)); PA(i-19:0/20:4(6E,8Z,11Z,14Z)+=O(5)); PA(i-19:0/20:4(6E,8Z,11Z,14Z)-OH(5S)); PA(i-19:0/20:4(6Z,8E,10E,14Z)-2OH(5S,12R)); PA(i-19:0/20:4(7E,9E,11Z,13E)-3OH(5S,6R,15S)); PA(i-19:0/20:4(8Z,11Z,14Z,17Z)-2OH(5S,6R)); PA(i-19:0/20:5(5Z,8Z,10E,14Z,17Z)-OH(12)); PA(i-19:0/20:5(5Z,8Z,11Z,14Z,16E)-OH(18)); PA(i-19:0/20:5(5Z,8Z,11Z,14Z,16E)-OH(18R)); PA(i-19:0/20:5(6E,8Z,11Z,14Z,17Z)-OH(5)); PA(i-19:0/20:5(7Z,9Z,11E,13E,17Z)-3OH(5,6,15)); PA(i-19:0/21:0); PA(i-19:0/22:0); PA(i-19:0/22:5(4Z,7Z,10Z,13Z,19Z)-O(16,17)); PA(i-19:0/22:6(4Z,7Z,10Z,12E,16Z,19Z)-OH(14)); PA(i-19:0/22:6(4Z,7Z,10Z,13E,15E,19Z)-OH(17)); PA(i-19:0/22:6(4Z,7Z,11E,13Z,15E,19Z)-2OH(10S,17)); PA(i-19:0/22:6(4Z,8Z,10Z,13Z,16Z,19Z)-OH(7)); PA(i-19:0/22:6(5Z,7Z,10Z,13Z,16Z,19Z)-OH(4)); PA(i-19:0/22:6(5Z,8E,10Z,13Z,15E,19Z)-2OH(7S, 17S)); PA(i-19:0/5-iso PGF2VI); PA(i-19:0/6 keto-PGF1alpha); PA(i-19:0/a-21:0); PA(i-19:0/a-25:0); PA(i-19:0/i-19:0); PA(i-19:0/i-20:0); PA(i-19:0/i-21:0); PA(i-19:0/i-22:0); PA(i-19:0/i-24:0); PA(i-19:0/LTE4); PA(i-19:0/PGD1); PA(i-19:0/PGD2); PA(i-19:0/PGE1); PA(i-19:0/PGE2); PA(i-19:0/PGF1alpha); PA(i-19:0/PGF2alpha); PA(i-19:0/PGJ2); PA(i-19:0/TXB2); PA(i-20:0/10:0); PA(i-20:0/12:0); PA(i-20:0/13:0); PA(i-20:0/14:0); PA(i-20:0/15:0); PA(i-20:0/16:0); PA(i-20:0/17:0); PA(i-20:0/18:0); PA(i-20:0/18:1(12Z)-2OH(9,10)); PA(i-20:0/18:1(12Z)-O(9S,10R)); PA(i-20:0/18:1(9Z)-O(12,13)); PA(i-20:0/18:2(10E,12Z)+=O(9)); PA(i-20:0/18:2(9Z,11E)+=O(13)); PA(i-20:0/18:3(10,12,15)-OH(9)); PA(i-20:0/18:3(9,11,15)-OH(13)); PA(i-20:0/19:0); PA(i-20:0/20:0); PA(i-20:0/20:3(5Z,11Z,14Z)-O(8,9)); PA(i-20:0/20:3(5Z,8Z,11Z)-O(14R,15S)); PA(i-20:0/20:3(5Z,8Z,14Z)-O(11S,12R)); PA(i-20:0/20:3(6,8,11)-OH(5)); PA(i-20:0/20:3(8Z,11Z,14Z)-2OH(5,6)); PA(i-20:0/20:3(8Z,11Z,14Z)-O(5,6)); PA(i-20:0/20:4(5E,8Z,12Z,14Z)-OH(11R)); PA(i-20:0/20:4(5Z,7E,11Z,14Z)-OH(9)); PA(i-20:0/20:4(5Z,8Z,10E,14Z)-OH(12S)); PA(i-20:0/20:4(5Z,8Z,11Z,13E)+=O(15)); PA(i-20:0/20:4(5Z,8Z,11Z,13E)-OH(15S)); PA(i-20:0/20:4(5Z,8Z,11Z,14Z)-OH(16R)); PA(i-20:0/20:4(5Z,8Z,11Z,14Z)-OH(17)); PA(i-20:0/20:4(5Z,8Z,11Z,14Z)-OH(18R)); PA(i-20:0/20:4(5Z,8Z,11Z,14Z)-OH(19S)); PA(i-20:0/20:4(5Z,8Z,11Z,14Z)-OH(20)); PA(i-20:0/20:4(6E,8Z,11Z,13E)-2OH(5S,15S)); PA(i-20:0/20:4(6E,8Z,11Z,14Z)+=O(5)); PA(i-20:0/20:4(6E,8Z,11Z,14Z)-OH(5S)); PA(i-20:0/20:4(6Z,8E,10E,14Z)-2OH(5S,12R)); PA(i-20:0/20:4(7E,9E,11Z,13E)-3OH(5S,6R,15S)); PA(i-20:0/20:4(8Z,11Z,14Z,17Z)-2OH(5S,6R)); PA(i-20:0/20:5(5Z,8Z,10E,14Z,17Z)-OH(12)); PA(i-20:0/20:5(5Z,8Z,11Z,14Z,16E)-OH(18)); PA(i-20:0/20:5(5Z,8Z,11Z,14Z,16E)-OH(18R)); PA(i-20:0/20:5(6E,8Z,11Z,14Z,17Z)-OH(5)); PA(i-20:0/20:5(7Z,9Z,11E,13E,17Z)-3OH(5,6,15)); PA(i-20:0/21:0); PA(i-20:0/22:0); PA(i-20:0/22:5(4Z,7Z,10Z,13Z,19Z)-O(16,17)); PA(i-20:0/22:6(4Z,7Z,10Z,12E,16Z,19Z)-OH(14)); PA(i-20:0/22:6(4Z,7Z,10Z,13E,15E,19Z)-OH(17)); PA(i-20:0/22:6(4Z,7Z,11E,13Z,15E,19Z)-2OH(10S,17)); PA(i-20:0/22:6(4Z,8Z,10Z,13Z,16Z,19Z)-OH(7)); PA(i-20:0/22:6(5Z,7Z,10Z,13Z,16Z,19Z)-OH(4)); PA(i-20:0/22:6(5Z,8E,10Z,13Z,15E,19Z)-2OH(7S, 17S)); PA(i-20:0/5-iso PGF2VI); PA(i-20:0/6 keto-PGF1alpha); PA(i-20:0/8:0); PA(i-20:0/a-13:0); PA(i-20:0/a-15:0); PA(i-20:0/a-17:0); PA(i-20:0/a-21:0); PA(i-20:0/a-25:0); PA(i-20:0/i-12:0); PA(i-20:0/i-13:0); PA(i-20:0/i-14:0); PA(i-20:0/i-15:0); PA(i-20:0/i-16:0); PA(i-20:0/i-17:0); PA(i-20:0/i-18:0); PA(i-20:0/i-19:0); PA(i-20:0/i-20:0); PA(i-20:0/i-21:0); PA(i-20:0/i-22:0); PA(i-20:0/i-24:0); PA(i-20:0/LTE4); PA(i-20:0/PGD1); PA(i-20:0/PGD2); PA(i-20:0/PGE1); PA(i-20:0/PGE2); PA(i-20:0/PGF1alpha); PA(i-20:0/PGF2alpha); PA(i-20:0/PGJ2); PA(i-20:0/TXB2); PA(i-21:0/10:0); PA(i-21:0/12:0); PA(i-21:0/13:0); PA(i-21:0/14:0); PA(i-21:0/15:0); PA(i-21:0/16:0); PA(i-21:0/17:0); PA(i-21:0/18:0); PA(i-21:0/18:1(12Z)-2OH(9,10)); PA(i-21:0/18:1(12Z)-O(9S,10R)); PA(i-21:0/18:1(9Z)-O(12,13)); PA(i-21:0/18:2(10E,12Z)+=O(9)); PA(i-21:0/18:2(9Z,11E)+=O(13)); PA(i-21:0/18:3(10,12,15)-OH(9)); PA(i-21:0/18:3(9,11,15)-OH(13)); PA(i-21:0/19:0); PA(i-21:0/20:0)

Protein: N-acyl-phosphatidylethanolamine-hydrolyzing phospholipase D (gene NAPEPLD, UniProt Q6IQ20, HMDBP07303, locus 7q22.1); also called N-acyl phosphatidylethanolamine phospholipase D, NAPE-PLD, NAPE-hydrolyzing phospholipase D (part 12 of 13)